(R)- and (S)-3-hydroxybutanoate biosynthesis (engineered) in an organism or community that the file does not name
Subsystem of BL7 (wtscott31/megasphaera-mjr8396c-gem), a genome-scale metabolic model of an organism or community that the file does not name. It holds 40 reactions and 3 genes.

1. Succinyl-CoA:acetyl-CoA C-acyltransferase (rxn00598_c0), EC 2.3.1.16, 2.3.1.9
   CoA + 3-Oxoadipyl-CoA => Acetyl-CoA + Succinyl-CoA  (cytosol)
   Genes: APHX01000022_1_45 or APHX01000022_1_46

2. Acetyl-CoA:acetyl-CoA C-acetyltransferase (rxn00178_c0), EC 2.3.1.16, 2.3.1.9
   2 Acetyl-CoA <=> CoA + Acetoacetyl-CoA  (cytosol)
   Genes: APHX01000022_1_45 or APHX01000022_1_46

3. (S)-3-Hydroxybutanoyl-CoA:NAD+ oxidoreductase (rxn01451_c0), EC 1.1.1.35
   NAD + (S)-3-Hydroxybutyryl-CoA <=> H+ + NADH + Acetoacetyl-CoA  (cytosol)
   Genes: APHX01000071_1_32

4. (S)-3-Hydroxybutanoyl-CoA:NADP+ oxidoreductase (rxn03861_c0), EC 1.1.1.157
   2 H+ + NADPH + Acetoacetyl-CoA => NADP + 3-Hydroxybutanoyl-CoA  (cytosol)
   Genes: APHX01000071_1_32

5. acetyl-CoA:propanoyl-CoA 2-C-acetyltransferase (rxn00676_c0), EC 2.3.1.16, 2.3.1.9
   Acetyl-CoA + Propionyl-CoA <=> CoA + 2-Methylacetoacetyl-CoA  (cytosol)
   Genes: APHX01000022_1_45 or APHX01000022_1_46

6. butanoyl-CoA:acetyl-CoA C-butanoyltransferase (rxn00874_c0), EC 2.3.1.16, 2.3.1.9
   Acetyl-CoA + Butyryl-CoA <=> CoA + 3-Oxohexanoyl-CoA  (cytosol)
   Genes: APHX01000022_1_45 or APHX01000022_1_46

7. (S)-Hydroxyhexanoyl-CoA:NAD+ oxidoreductase (rxn03249_c0), EC 1.1.1.35
   NAD + (S)-Hydroxyhexanoyl-CoA <=> H+ + NADH + 3-Oxohexanoyl-CoA  (cytosol)
   Genes: APHX01000071_1_32

8. Octanoyl-CoA:acetyl-CoA C-acyltransferase (rxn02680_c0), EC 2.3.1.16, 2.3.1.9
   Acetyl-CoA + Octanoyl-CoA <=> CoA + 3-Oxodecanoyl-CoA  (cytosol)
   Genes: APHX01000022_1_45 or APHX01000022_1_46

9. (S)-Hydroxydecanoyl-CoA:NAD+ oxidoreductase (rxn03244_c0), EC 1.1.1.35
   NAD + (S)-Hydroxydecanoyl-CoA <=> H+ + NADH + 3-Oxodecanoyl-CoA  (cytosol)
   Genes: APHX01000071_1_32

10. myristoyl-CoA:acetylCoA C-myristoyltransferase (rxn02804_c0), EC 2.3.1.16, 2.3.1.9
   Acetyl-CoA + Myristoyl-CoA <=> CoA + 3-Oxopalmitoyl-CoA  (cytosol)
   Genes: APHX01000022_1_45 or APHX01000022_1_46

11. (S)-3-Hydroxyhexadecanoyl-CoA:NAD+ oxidoreductase (rxn03239_c0), EC 1.1.1.35
   NAD + (S)-3-Hydroxyhexadecanoyl-CoA <=> H+ + NADH + 3-Oxopalmitoyl-CoA  (cytosol)
   Genes: APHX01000071_1_32

12. Decanoyl-CoA:acetyl-CoA C-acyltransferase (rxn03243_c0), EC 2.3.1.16, 2.3.1.9
   Acetyl-CoA + Decanoyl-CoA <=> CoA + 3-Oxododecanoyl-CoA  (cytosol)
   Genes: APHX01000022_1_45 or APHX01000022_1_46

13. (S)-3-Hydroxydodecanoyl-CoA:NAD+ oxidoreductase (rxn03242_c0), EC 1.1.1.35
   NAD + (S)-3-Hydroxydodecanoyl-CoA <=> H+ + NADH + 3-Oxododecanoyl-CoA  (cytosol)
   Genes: APHX01000071_1_32

14. Hexanoyl-CoA:acetyl-CoA C-acyltransferase (rxn03248_c0), EC 2.3.1.16, 2.3.1.9
   Acetyl-CoA + Hexanoyl-CoA <=> CoA + 3-Oxooctanoyl-CoA  (cytosol)
   Genes: APHX01000022_1_45 or APHX01000022_1_46

15. (S)-Hydroxyoctanoyl-CoA:NAD+ oxidoreductase (rxn03246_c0), EC 1.1.1.35
   NAD + (S)-Hydroxyoctanoyl-CoA <=> H+ + NADH + 3-Oxooctanoyl-CoA  (cytosol)
   Genes: APHX01000071_1_32

16. rxn03796 (rxn03796_c0), EC 2.3.1.16, 2.3.1.9
   CoA + Benzoyl acetyl-CoA <=> H+ + Acetyl-CoA + Benzoyl-CoA  (cytosol)
   Genes: APHX01000022_1_45 or APHX01000022_1_46

17. Acyl-CoA:acetyl-CoA C-acyltransferase (rxn05831_c0), EC 2.3.1.16, 2.3.1.9
   Acetyl-CoA + Acyl-CoA <=> CoA + 3-Oxoacyl-CoA  (cytosol)
   Genes: APHX01000022_1_45 or APHX01000022_1_46

18. (3S)-3-Hydroxyacyl-CoA:NAD+ oxidoreductase (rxn06037_c0), EC 1.1.1.35
   NAD + (S)-3-Hydroxyacyl-CoA <=> H+ + NADH + 3-Oxoacyl-CoA  (cytosol)
   Genes: APHX01000071_1_32

19. Lauroyl-CoA:acetyl-CoA C-acyltransferase (rxn06510_c0), EC 2.3.1.16, 2.3.1.9
   Acetyl-CoA + Lauroyl-CoA <=> CoA + 3-Oxotetradecanoyl-CoA  (cytosol)
   Genes: APHX01000022_1_45 or APHX01000022_1_46

20. (S)-3-Hydroxytetradecanoyl-CoA:NAD+ oxidoreductase (rxn06777_c0), EC 1.1.1.35
   H+ + NADH + 3-Oxotetradecanoyl-CoA => NAD + (S)-3-Hydroxytetradecanoyl-CoA  (cytosol)
   Genes: APHX01000071_1_32

21. rxn07681 (rxn07681_c0), EC 2.3.1.16, 2.3.1.9
   Acetyl-CoA + OPC6-CoA <=> CoA + 3-Oxo-OPC8-CoA  (cytosol)
   Genes: APHX01000022_1_45 or APHX01000022_1_46

22. rxn07680 (rxn07680_c0), EC 1.1.1.35
   NAD + 3-Hydroxy-OPC8-CoA <=> H+ + NADH + 3-Oxo-OPC8-CoA  (cytosol)
   Genes: APHX01000071_1_32

23. rxn07685 (rxn07685_c0), EC 2.3.1.16, 2.3.1.9
   Acetyl-CoA + OPC4-CoA <=> CoA + 3-Oxo-OPC6-CoA  (cytosol)
   Genes: APHX01000022_1_45 or APHX01000022_1_46

24. rxn07684 (rxn07684_c0), EC 1.1.1.35
   NAD + 3-Hydroxy-OPC6-CoA <=> H+ + NADH + 3-Oxo-OPC6-CoA  (cytosol)
   Genes: APHX01000071_1_32

25. rxn07689 (rxn07689_c0), EC 2.3.1.16, 2.3.1.9
   Acetyl-CoA + (+)-7-Isojasmonic acid CoA <=> CoA + 3-Oxo-OPC4-CoA  (cytosol)
   Genes: APHX01000022_1_45 or APHX01000022_1_46

26. rxn07688 (rxn07688_c0), EC 1.1.1.35
   NAD + 3-Hydroxy-OPC4-CoA <=> H+ + NADH + 3-Oxo-OPC4-CoA  (cytosol)
   Genes: APHX01000071_1_32

27. rxn07727 (rxn07727_c0), EC 2.3.1.16, 2.3.1.9
   Acetyl-CoA + (4Z,7Z,10Z,13Z,16Z,19Z)-Docosahexaenoyl-CoA <=> CoA + (6Z,9Z,12Z,15Z,18Z,21Z)-3-Oxotetracosahexa-6,9,12,15,18,21-enoyl-CoA  (cytosol)
   Genes: APHX01000022_1_45 or APHX01000022_1_46

28. rxn07743 (rxn07743_c0), EC 2.3.1.16, 2.3.1.9
   Acetyl-CoA + (4Z,7Z,10Z,13Z,16Z)-Docosapentaenoyl-CoA <=> CoA + (6Z,9Z,12Z,15Z,18Z)-3-Oxotetracosapenta-6,9,12,15,18-enoyl-CoA  (cytosol)
   Genes: APHX01000022_1_45 or APHX01000022_1_46

29. 7-methyl-3-oxo-6-octenoyl-CoA:acetyl-CoA C-acyltransferase (rxn07880_c0), EC 2.3.1.16, 2.3.1.9
   CoA + 7-Methyl-3-oxo-6-octenoyl-CoA <=> Acetyl-CoA + 5-Methylhex-4-enoyl-CoA  (cytosol)
   Genes: APHX01000022_1_45 or APHX01000022_1_46

30. 3-methylcrotonyl-CoA:acetyl-CoA C-acyltransferase (rxn07884_c0), EC 2.3.1.16, 2.3.1.9
   CoA + 5-Methyl-3-oxo-4-hexenoyl-CoA <=> H+ + Acetyl-CoA + Dimethylacryloyl-CoA  (cytosol)
   Genes: APHX01000022_1_45 or APHX01000022_1_46

31. 3alpha,7alpha,24-trihydroxy-5beta-cholestanoyl-CoA:NAD+ oxidoreductase (rxn03287_c0), EC 1.1.1.35
   NAD + 3alpha,7alpha,24-Trihydroxy-5beta-cholestanoyl-CoA <=> H+ + NADH + 3alpha,7alpha-Dihydroxy-5beta-24-oxocholestanoyl-CoA  (cytosol)
   Genes: APHX01000071_1_32

32. acetyl-CoA C-acyltransferase, putative / 3-ketoacyl-CoA thiolase, putative (rxn03288_c0), EC 2.3.1.16, 2.3.1.9
   CoA + 3alpha,7alpha-Dihydroxy-5beta-24-oxocholestanoyl-CoA => Propionyl-CoA + Chenodeoxyglycocholoyl-CoA  (cytosol)
   Genes: APHX01000022_1_45 or APHX01000022_1_46

33. 3alpha,7alpha,12alpha,24-tetrahydroxy-5beta-cholestanoyl-CoA:NAD+ oxidoreductase (rxn03289_c0), EC 1.1.1.35
   NAD + 3alpha,7alpha,12alpha,24-Tetrahydroxy-5beta-cholestanoyl-CoA <=> H+ + NADH + 3alpha,7alpha,12alpha-Trihydroxy-5beta-24-oxocholestanoyl-CoA  (cytosol)
   Genes: APHX01000071_1_32

34. 3alpha,7alpha,12alpha,24-tetrahydroxy-5beta-cholestanoyl-CoA:NAD+ oxidoreductase (rxn15495_c0), EC 1.1.1.35
   NAD + (24R,25R)-3alpha,7alpha,12alpha,24-Tetrahydroxy-5beta-cholestan-26- oyl-CoA <=> H+ + NADH + 3alpha,7alpha,12alpha-Trihydroxy-5beta-24-oxocholestanoyl-CoA  (cytosol)
   Genes: APHX01000071_1_32

35. (3S)-3-Hydroxyacyl-CoA:NAD+ oxidoreductase (rxn03860_c0), EC 1.1.1.35
   NAD + (Hydroxymethylphenyl)succinyl-CoA <=> H+ + NADH + Benzoylsuccinyl-CoA  (cytosol)
   Genes: APHX01000071_1_32

36. (S)-3-hydroxyacyl-CoA:NAD+ oxidoreductase (rxn04750_c0), EC 1.1.1.35
   H+ + NADH + 3-Oxoadipyl-CoA => NAD + (3S)-3-Hydroxyadipyl-CoA  (cytosol)
   Genes: APHX01000071_1_32

37. 3-hydroxy-5-methylhex-4-enoyl-CoA:NAD+ oxidoreductase (rxn07883_c0), EC 1.1.1.35
   NAD + 3-Hydroxy-5-methylhex-4-enoyl-CoA <=> H+ + NADH + 5-Methyl-3-oxo-4-hexenoyl-CoA  (cytosol)
   Genes: APHX01000071_1_32

38. 3-hydroxyacyl-CoA dehydrogenase (3-oxooctadecanoyl-CoA) (rxn08700_c0), EC 1.1.1.35
   NAD + (S)-3-Hydroxyoctadecanoyl-CoA => H+ + NADH + 3-Oxostearoyl-CoA  (cytosol)
   Genes: APHX01000071_1_32

39. 3-ketoacyl-CoA thiolase (rxn08767_c0), EC 2.3.1.16, 2.3.1.9
   CoA + 3-Oxostearoyl-CoA => H+ + Acetyl-CoA + Palmitoyl-CoA  (cytosol)
   Genes: APHX01000022_1_45 or APHX01000022_1_46

40. 3-Hydroxy-2-methylpropanoate:NAD+ oxidoreductase (rxn15510_c0), EC 1.1.1.35
   NAD + (2R)-3-hydroxy-2-methylpropanoate <=> H+ + NADH + (2S)-2-methyl-3-oxopropanoate  (cytosol)
   Genes: APHX01000071_1_32